Alanine, aspartate and glutamate metabolism in Blautia producta 2 (metagenomic species pangenome msp_0113)
Subsystem of Gut microbiome atlas model msp_0113, a genome-scale metabolic model of Blautia producta 2 (metagenomic species pangenome msp_0113). It holds 17 reactions.
The model file names no subsystems; reactions are grouped by the subsystem or pathway that their identifiers have in BiGG, VMH, KEGG or MetaCyc, so a group may be only a fragment of its pathway.

reaction | equation | compartment | EC | gene rule | PMID
2-Oxoglutaramate amidohydrolase | H2O + 2-Oxoglutaramate -> NH3 + 2-Oxoglutarate | cytosol | 3.5.1.3 | - | -
L-Glutamate:NADP+ oxidoreductase (transaminating) | NADPH + 2-Oxoglutarate + L-Glutamine + H+ -> NADP + 2 L-Glutamate | cytosol | 1.4.1.13 | - | -
L-Glutamate:ammonia ligase (ADP-forming) | ATP + NH3 + L-Glutamate -> ADP + Phosphate + L-Glutamine + H+ | cytosol | 6.3.1.2 | - | -
L-Glutamine amidohydrolase | H2O + L-Glutamine -> NH3 + L-Glutamate | cytosol | 3.5.1.2, 3.5.1.38, 6.3.5.5 | - | -
L-Aspartate:2-oxoglutarate aminotransferase | 2-Oxoglutarate + L-Aspartate <-> L-Glutamate + Oxaloacetate | cytosol | 2.6.1.1 | - | -
4-Aminobutanoate:2-oxoglutarate aminotransferase | 2-Oxoglutarate + GABA <-> L-Glutamate + 4-Oxobutanoate | cytosol | 2.6.1.19 | - | -
L-aspartate:L-glutamine amido-ligase (AMP-forming) | H2O + ATP + L-Aspartate + L-Glutamine -> PPi + AMP + L-Glutamate + L-Asparagine | cytosol | 6.3.5.4 | - | -
L-Asparagine amidohydrolase | H2O + L-Asparagine -> NH3 + L-Aspartate | cytosol | 3.5.1.1, 3.5.1.38 | - | -
L-Aspartic acid:oxygen oxidoreductase (deaminating) | H2O + O2 + L-Aspartate -> NH3 + H2O2 + Oxaloacetate | cytosol | 1.4.3.2, 1.4.3.16 | - | -
L-Aspartate:ammonia ligase (AMP-forming) | ATP + NH3 + L-Aspartate -> PPi + AMP + L-Asparagine | cytosol | 6.3.1.1 | - | -
L-Citrulline:L-aspartate ligase (AMP-forming) | ATP + L-Aspartate + Citrulline <-> PPi + AMP + L-Argininosuccinate | cytosol | 6.3.4.5 | - | -
N-(L-Argininosuccinate) arginie-lyase | L-Argininosuccinate -> L-Arginine + Fumarate | cytosol | 4.3.2.1 | - | -
L-Glutamine:D-fructose-6-phosphate aminotransferase (hexose | L-Glutamine + D-fructose-6-phosphate -> L-Glutamate + D-Glucosamine phosphate | cytosol | 2.6.1.16 | - | -
L-Glutamate:NAD+ oxidoreductase (deaminating) | NADH + NH3 + 2-Oxoglutarate + H+ -> H2O + NAD + L-Glutamate | cytosol | 1.4.1.2, 1.4.1.3, 1.4.1.4 | - | -
L-Glutamate:NADP+ oxidoreductase (deaminating) | NADPH + NH3 + 2-Oxoglutarate + H+ -> H2O + NADP + L-Glutamate | cytosol | 1.4.1.3, 1.4.1.4 | - | -
2-Oxosuccinamate amidohydrolase | H2O + 2-Oxosuccinamate -> NH3 + Oxaloacetate | cytosol | 3.5.1.3 | - | -
L-Alanine:NAD+ oxidoreductase (deaminating) | NADH + NH3 + Pyruvate + H+ -> H2O + NAD + L-Alanine | cytosol | 1.4.1.1 | - | -